Metabolic pathways - Nomascus leucogenys (northern white-cheeked gibbon) (part 6 of 14)
KEGG pathway nle01100
Organism: Nomascus leucogenys (northern white-cheeked gibbon) (Eukaryotes > Animals > Mammals > Primates)
Genes are placed on KEGG's reference pathway by orthology. The organism may not use every step.

Acylglycerol degradation (module M00098, complete in this genome):
3) 1-Acylglycerol <=> Glycerol. 1-Acylglycerol + H2O <=> Glycerol + Fatty acid (R01351, EC 3.1.1.23). Catalysed by acylglycerol lipase: MGLL (100586693); abhydrolase domain-containing protein 16A: ABHD16A (100589197).

Propanoyl-CoA metabolism, propanoyl-CoA => succinyl-CoA (module M00741, complete in this genome):
1) Propanoyl-CoA <=> (S)-Methylmalonyl-CoA. ATP + Propanoyl-CoA + HCO3- <=> ADP + Orthophosphate + (S)-Methylmalonyl-CoA (R01859, EC 6.4.1.3). Catalysed by propionyl-CoA carboxylase alpha subunit: PCCA (100580637); propionyl-CoA carboxylase beta subunit: PCCB (100602191).
2) (S)-Methylmalonyl-CoA <=> (R)-Methylmalonyl-CoA. (R)-Methylmalonyl-CoA <=> (S)-Methylmalonyl-CoA (R02765, EC 5.1.99.1). Catalysed by methylmalonyl-CoA/ethylmalonyl-CoA epimerase: MCEE (100582694).
3) (R)-Methylmalonyl-CoA <=> Succinyl-CoA (R00833, EC 5.4.99.2). Catalysed by methylmalonyl-CoA mutase: MMUT (100597364).

UDP-Glc biosynthesis, Glc => UDP-Glc (module M00549, complete in this genome):
1) alpha-D-Glucose <=> alpha-D-Glucose 6-phosphate. Reaction R01786 (HK3, HK2, HKDC1, HK1, GCK), as in step 1 of module M00001.
2) alpha-D-Glucose 6-phosphate <=> D-Glucose 1-phosphate. D-Glucose 1-phosphate <=> alpha-D-Glucose 6-phosphate (R00959, EC 5.4.2.2). Catalysed by phosphoglucomutase: PGM1 (100596081); phosphoglucomutase / phosphopentomutase: PGM2 (100600656).
3) D-Glucose 1-phosphate <=> UDP-glucose. UTP + D-Glucose 1-phosphate <=> Diphosphate + UDP-glucose (R00289, EC 2.7.7.9). Catalysed by UTP--glucose-1-phosphate uridylyltransferase: UGP2 (100583142).

Betaine biosynthesis, choline => betaine (module M00555, complete in this genome):
1) Choline <=> Betaine aldehyde. Choline + Acceptor <=> Betaine aldehyde + Reduced acceptor (R01025, EC 1.1.99.1). Catalysed by choline dehydrogenase: CHDH (100592033).
2) Betaine aldehyde <=> Betaine. Betaine aldehyde + NAD+ + H2O <=> Betaine + NADH + 2 H+ (R02565, EC 1.2.1.8). Catalysed by aldehyde dehydrogenase family 7 member A1: ALDH7A1. Alternatively: Betaine aldehyde + NADP+ + H2O <=> Betaine + NADPH + 2 H+ (R02566, EC 1.2.1.8). Catalysed by aldehyde dehydrogenase family 7 member A1: ALDH7A1.

Glycosphingolipid biosynthesis, ganglio series, LacCer => GT3 (module M00069, complete in this genome):
1) Lactosylceramide <=> GM3. CMP-N-acetylneuraminate + Lactosylceramide <=> CMP + GM3 (R05937, EC 2.4.3.9). Catalysed by lactosylceramide alpha-2,3-sialyltransferase (sialyltransferase 9): ST3GAL5 (100581835).
2) GM3 <=> GD3. CMP-N-acetylneuraminate + GM3 <=> CMP + GD3 (R05940, EC 2.4.3.8). Catalysed by alpha-N-acetylneuraminate alpha-2,8-sialyltransferase (sialyltransferase 8A): ST8SIA1 (100588840).
3) GD3 <=> GT3. CMP-N-acetylneuraminate + GD3 <=> CMP + GT3 (R05947, EC 2.4.3.8). Catalysed by alpha-N-acetyl-neuraminate alpha-2,8-sialyltransferase (sialyltransferase 8E): ST8SIA5 (100604119); alpha-N-acetylneuraminate alpha-2,8-sialyltransferase (sialyltransferase 8A): ST8SIA1.

Phosphatidylcholine (PC) biosynthesis, choline => PC (module M00090, complete in this genome):
1) Choline <=> Choline phosphate. ATP + Choline <=> ADP + Choline phosphate (R01021, EC 2.7.1.32). Catalysed by choline/ethanolamine kinase: CHKB (100584924), CHKA (100587988).
2) Choline phosphate <=> CDP-choline. CTP + Choline phosphate <=> Diphosphate + CDP-choline (R01890, EC 2.7.7.15). Catalysed by choline-phosphate cytidylyltransferase: PCYT1B (100598661), PCYT1A (100598882).
3) CDP-choline <=> Phosphatidylcholine. CDP-choline + 1,2-Diacyl-sn-glycerol <=> CMP + Phosphatidylcholine (R01321, EC 2.7.8.2). Catalysed by diacylglycerol cholinephosphotransferase: CHPT1 (100605676); choline/ethanolamine phosphotransferase: CEPT1 (100599371).

Phosphatidylcholine (PC) biosynthesis, PE => PC (module M00091, complete in this genome):
1) Phosphatidylethanolamine <=> Phosphatidyl-N-methylethanolamine. S-Adenosyl-L-methionine + Phosphatidylethanolamine <=> S-Adenosyl-L-homocysteine + Phosphatidyl-N-methylethanolamine (R02056, EC 2.1.1.17). Catalysed by phosphatidylethanolamine/phosphatidyl-N-methylethanolamine N-methyltransferase: PEMT (100590379).
2) Phosphatidyl-N-methylethanolamine <=> Phosphatidyl-N-dimethylethanolamine. S-Adenosyl-L-methionine + Phosphatidyl-N-methylethanolamine <=> S-Adenosyl-L-homocysteine + Phosphatidyl-N-dimethylethanolamine (R03424, EC 2.1.1.71). Catalysed by phosphatidylethanolamine/phosphatidyl-N-methylethanolamine N-methyltransferase: PEMT.
3) Phosphatidyl-N-dimethylethanolamine <=> Phosphatidylcholine. S-Adenosyl-L-methionine + Phosphatidyl-N-dimethylethanolamine <=> S-Adenosyl-L-homocysteine + Phosphatidylcholine (R01320, EC 2.1.1.71). Catalysed by phosphatidylethanolamine/phosphatidyl-N-methylethanolamine N-methyltransferase: PEMT.

Phosphatidylethanolamine (PE) biosynthesis, ethanolamine => PE (module M00092, complete in this genome):
1) Ethanolamine <=> Ethanolamine phosphate. ATP + Ethanolamine <=> ADP + Ethanolamine phosphate (R01468, EC 2.7.1.82). Catalysed by ethanolamine kinase: ETNK1 (100589502), ETNK2 (100596561); choline/ethanolamine kinase: CHKB, CHKA.
2) Ethanolamine phosphate <=> CDP-ethanolamine. CTP + Ethanolamine phosphate <=> Diphosphate + CDP-ethanolamine (R02038, EC 2.7.7.14). Catalysed by ethanolamine-phosphate cytidylyltransferase: PCYT2 (115838353).
3) CDP-ethanolamine <=> Phosphatidylethanolamine. CDP-ethanolamine + 1,2-Diacyl-sn-glycerol <=> CMP + Phosphatidylethanolamine (R02057, EC 2.7.8.1). Catalysed by ethanolaminephosphotransferase: SELENOI (100595858); choline/ethanolamine phosphotransferase: CEPT1.

Glycogen biosynthesis, glucose-1P => glycogen/starch (module M00854, complete in this genome):
1) D-Glucose 1-phosphate <=> UDP-glucose. Reaction R00289 (UGP2), as in step 3 of module M00549.
2) UDP-glucose <=> Amylose. UDP-glucose + Amylose <=> UDP + Amylose (R00292, EC 2.4.1.11). Catalysed by glycogen synthase: GYS1 (100579728), GYS2 (101177222); glycogenin: GYG1 (100579312), GYG2 (100598771).
3) From the substrate of step 1: D-Glucose 1-phosphate <=> ADP-glucose. Reaction R00948. No gene is listed for this step.
4) ADP-glucose <=> Amylose. Reaction R02421. No gene is listed for this step.
5) Amylose <=> Starch (R02110, EC 2.4.1.18). Catalysed by 1,4-alpha-glucan branching enzyme: GBE1 (100594755).

Lipoic acid biosynthesis, animals and bacteria, octanoyl-ACP => dihydrolipoyl-H => dihydrolipoyl-E2 (module M00883, complete in this genome):
1) Octanoyl-[acp] <=> [Glycine cleavage system H]-N6-octanoyl-L-lysine. Octanoyl-[acp] + Glycine cleavage system H <=> [Glycine cleavage system H]-N6-octanoyl-L-lysine + Acyl-carrier protein (R12428, EC 2.3.1.181). Catalysed by lipoyl(octanoyl) transferase 2: LIPT2 (100603003).
2) [Glycine cleavage system H]-N6-octanoyl-L-lysine <=> Dihydrolipoylprotein. [Glycine cleavage system H]-N6-octanoyl-L-lysine + [Fe-S] cluster scaffold protein carrying a [4Fe-4S]2+ cluster + 2 S-Adenosyl-L-methionine + 2 Reduced [2Fe-2S] ferredoxin + 8 H+ <=> Dihydrolipoylprotein + [Fe-S] cluster scaffold protein + 2 Hydrogen sulfide + 4 Fe2+ + 2 L-Methionine + 2 5'-Deoxyadenosine + 2 Oxidized [2Fe-2S] ferredoxin (R12424, EC 2.8.1.8). Catalysed by lipoyl synthase: LIAS (100579548).
3) Dihydrolipoylprotein <=> Enzyme N6-(dihydrolipoyl)lysine. Dihydrolipoylprotein + Lipoyl-carrier protein E2 <=> Glycine cleavage system H + Enzyme N6-(dihydrolipoyl)lysine (R12432, EC 2.3.1.204). Catalysed by lipoyltransferase 1: LIPT1 (100593868).

Betaine metabolism, animals, betaine => glycine (module M00974, complete in this genome):
1) Betaine <=> N,N-Dimethylglycine. Betaine + L-Homocysteine <=> N,N-Dimethylglycine + L-Methionine (R02821, EC 2.1.1.5). Catalysed by betaine-homocysteine S-methyltransferase: BHMT (100588814).
2) N,N-Dimethylglycine <=> Sarcosine. N,N-Dimethylglycine + Tetrahydrofolate + Electron-transferring flavoprotein <=> Sarcosine + 5,10-Methylenetetrahydrofolate + Reduced electron-transferring flavoprotein (R01565, EC 1.5.8.4). Catalysed by dimethylglycine dehydrogenase: DMGDH (100587925).
3) Sarcosine <=> Glycine. Sarcosine + Tetrahydrofolate + Electron-transferring flavoprotein <=> Glycine + 5,10-Methylenetetrahydrofolate + Reduced electron-transferring flavoprotein (R00611, EC 1.5.8.3). Catalysed by sarcosine dehydrogenase: SARDH (100581547).

GDP-Man biosynthesis, Man => GDP-Man (module M01015, complete in this genome):
1) D-Mannose <=> D-Mannose 6-phosphate. ATP + D-Mannose <=> ADP + D-Mannose 6-phosphate (R01326, EC 2.7.1.1). Catalysed by hexokinase: HK3, HK2, HKDC1, HK1.
2) D-Mannose 6-phosphate <=> D-Mannose 1-phosphate (R01818, EC 5.4.2.8). Catalysed by phosphomannomutase: PMM2 (100581503), PMM1 (100599241).
3) D-Mannose 1-phosphate <=> GDP-mannose. GTP + D-Mannose 1-phosphate <=> Diphosphate + GDP-mannose (R00885, EC 2.7.7.13). Catalysed by mannose-1-phosphate guanylyltransferase: GMPPB (100583111), GMPPA (100601084).

GABA biosynthesis, eukaryotes, putrescine => GABA (module M00135, complete in this genome):
1) Putrescine <=> N-Acetylputrescine. Reaction R01156. No gene is listed for this step.
2) N-Acetylputrescine <=> N4-Acetylaminobutanal. N-Acetylputrescine + H2O + Oxygen <=> N4-Acetylaminobutanal + Ammonia + Hydrogen peroxide (R04025, EC 1.4.3.4). Catalysed by monoamine oxidase: MAOA (100589976), MAOB (100590311).
3) N4-Acetylaminobutanal <=> 4-Acetamidobutanoate. N4-Acetylaminobutanal + NAD+ + H2O <=> 4-Acetamidobutanoate + NADH + H+ (R05050, EC 1.2.1.3). Catalysed by aldehyde dehydrogenase (NAD+): ALDH3A2 (100591071), ALDH2 (100601660), ALDH1B1 (105740299), 115833843, 115834355; aldehyde dehydrogenase family 9 member A1: ALDH9A1 (100594899); aldehyde dehydrogenase family 7 member A1: ALDH7A1.
4) 4-Acetamidobutanoate <=> 4-Aminobutanoate. Reaction R01987. No gene is listed for this step.

Lactosylceramide biosynthesis (module M00066, complete in this genome):
1) N-Acylsphingosine <=> Glucosylceramide. UDP-glucose + N-Acylsphingosine <=> UDP + Glucosylceramide (R01497, EC 2.4.1.80). Catalysed by ceramide glucosyltransferase: UGCG (100582032).
2) Glucosylceramide <=> Lactosylceramide. Glucosylceramide + UDP-alpha-D-galactose <=> Lactosylceramide + UDP (R03354, EC 2.4.1.274). Catalysed by beta-1,4-galactosyltransferase 6: B4GALT6 (100589590); beta-1,4-galactosyltransferase 5: B4GALT5 (100592572).

Glutathione biosynthesis, glutamate => glutathione (module M00118, complete in this genome):
1) L-Glutamate <=> gamma-L-Glutamyl-L-cysteine. ATP + L-Glutamate + L-Cysteine <=> ADP + Orthophosphate + gamma-L-Glutamyl-L-cysteine (R00894, EC 6.3.2.2). Catalysed by glutamate---cysteine ligase catalytic subunit: GCLC (100607388); glutamate---cysteine ligase regulatory subunit: GCLM (100595253).
2) gamma-L-Glutamyl-L-cysteine <=> Glutathione. ATP + gamma-L-Glutamyl-L-cysteine + Glycine <=> ADP + Orthophosphate + Glutathione (R00497, EC 6.3.2.3). Catalysed by glutathione synthase: GSS (100604488).

Cholecalciferol biosynthesis (module M00103, complete in this genome):
1) 7-Dehydrocholesterol <=> Vitamin D3. 7-Dehydrocholesterol + hn <=> Vitamin D3 (R03311). Non-enzymatic.
2) Vitamin D3 <=> Calcidiol. Calcidiol + [Oxidized NADPH---hemoprotein reductase] + H2O <=> Vitamin D3 + [Reduced NADPH---hemoprotein reductase] + Oxygen (R03611, EC 1.14.14.24). Catalysed by vitamin D 25-hydroxylase: CYP2R1 (100593944).
3) Calcidiol <=> Calcitriol. Calcidiol + 2 Reduced adrenal ferredoxin + 2 H+ + Oxygen <=> Calcitriol + Oxidized adrenal ferredoxin + H2O (R03610, EC 1.14.15.18). Catalysed by calcidiol 1-monooxygenase (25-hydroxyvitamin D3 1alpha-hydroxylase): CYP27B1 (100594622).

Sphingosine degradation (module M00100, complete in this genome):
1) Sphingosine <=> Sphingosine 1-phosphate. Sphingosine + ATP <=> Sphingosine 1-phosphate + ADP (R01926, EC 2.7.1.91). Catalysed by sphingosine kinase: SPHK2 (100592000), SPHK1 (100598765).
2) Sphingosine 1-phosphate <=> Ethanolamine phosphate. Sphingosine 1-phosphate <=> Ethanolamine phosphate + Hexadecenal (R06516, EC 4.1.2.27). Catalysed by sphinganine-1-phosphate aldolase: SGPL1 (100590433).

Glycosphingolipid biosynthesis, globo-series, LacCer => Gb4Cer (module M00068, complete in this genome):
1) Lactosylceramide <=> Globotriaosylceramide. UDP-D-galactose + Lactosylceramide <=> UDP + Globotriaosylceramide (R05960, EC 2.4.1.228). Catalysed by lactosylceramide 4-alpha-galactosyltransferase: A4GALT (100582945).
2) Globotriaosylceramide <=> Globoside. UDP-N-acetyl-D-galactosamine + Globotriaosylceramide <=> UDP + Globoside (R05962, EC 2.4.1.79). Catalysed by galactosylgalactosylglucosylceramide beta-D-acetylgalactosaminyltransferase: B3GALNT1 (100582204).

Glycosphingolipid biosynthesis, lacto-series, LacCer => Lc4Cer (module M00070, complete in this genome):
1) Lactosylceramide <=> Lc3Cer. UDP-N-acetyl-D-glucosamine + Lactosylceramide <=> UDP + Lc3Cer (R05971, EC 2.4.1.206). Catalysed by beta-1,3-N-acetylglucosaminyltransferase 5: B3GNT5 (100600878).
2) Lc3Cer <=> Lc4Cer. UDP-D-galactose + Lc3Cer <=> UDP + Lc4Cer (R06006, EC 2.4.1.86). Catalysed by beta-1,3-galactosyltransferase 5: B3GALT5 (100600022); beta-1,3-galactosyltransferase 1: B3GALT1 (100587051); beta-1,3-galactosyltransferase 2: B3GALT2 (100598456).

Glycogen degradation, glycogen => glucose-6P (module M00855, complete in this genome):
1) Starch <=> D-Glucose 1-phosphate. Starch + Orthophosphate <=> Amylose + D-Glucose 1-phosphate (R02111, EC 2.4.1.1). Catalysed by glycogen phosphorylase: PYGB (100579463), PYGM (100600984), PYGL (100604991); glycogen debranching enzyme: AGL (100607309).
2) D-Glucose 1-phosphate <=> D-Glucose 6-phosphate (R08639, EC 5.4.2.2). Catalysed by phosphoglucomutase: PGM1.

GDP-L-Fuc biosynthesis, GDP-Man => GDP-L-Fuc (module M01016, complete in this genome):
1) GDP-mannose <=> GDP-4-dehydro-6-deoxy-D-mannose. GDP-mannose <=> GDP-4-dehydro-6-deoxy-D-mannose + H2O (R00888, EC 4.2.1.47). Catalysed by GDPmannose 4,6-dehydratase: GMDS (100592912).
2) GDP-4-dehydro-6-deoxy-D-mannose <=> GDP-L-fucose. GDP-L-fucose + NADP+ <=> GDP-4-dehydro-6-deoxy-D-mannose + NADPH + H+ (R05692, EC 1.1.1.271). Catalysed by GDP-L-fucose synthase: GFUS (100599000).

Photorespiration (module M00532, partly present):
1) D-Ribulose 1,5-bisphosphate <=> 2-Phosphoglycolate + 3-Phospho-D-glycerate. Reaction R03140. No gene is listed for this step.
2) 2-Phosphoglycolate <=> Glycolate. 2-Phosphoglycolate + H2O <=> Glycolate + Orthophosphate (R01334, EC 3.1.3.18). Catalysed by phosphoglycolate phosphatase: PGP (100607486).
3) Glycolate + Oxygen <=> Glyoxylate + Hydrogen peroxide (R00475, EC 1.1.3.15). Catalysed by (S)-2-hydroxy-acid oxidase: HAO2 (100605230), HAO1 (100607497).
4) Hydrogen peroxide => Oxygen. 2 Hydrogen peroxide <=> Oxygen + 2 H2O (R00009, EC 1.11.1.6). Catalysed by catalase: CAT (100584637).
5) From the product of step 3: Glyoxylate + L-Glutamate <=> 2-Oxoglutarate + Glycine. Glycine + 2-Oxoglutarate <=> Glyoxylate + L-Glutamate (R00372, EC 2.6.1.44). Catalysed by alanine-glyoxylate transaminase / (R)-3-amino-2-methylpropionate-pyruvate transaminase: AGXT2 (100607531); alanine-glyoxylate transaminase / serine-glyoxylate transaminase / serine-pyruvate transaminase: AGXT (100583132).
  Alternative to step 5: Glyoxylate <=> Glycine. L-Alanine + Glyoxylate <=> Pyruvate + Glycine (R00369, EC 2.6.1.44). Catalysed by alanine-glyoxylate transaminase / (R)-3-amino-2-methylpropionate-pyruvate transaminase: AGXT2; alanine-glyoxylate transaminase / serine-glyoxylate transaminase / serine-pyruvate transaminase: AGXT.
6) Glycine <=> L-Serine. Reaction R00945 (SHMT1, SHMT2), as in step 1 of module M00141.
7) L-Serine + Glyoxylate <=> Hydroxypyruvate + Glycine (R00588, EC 2.6.1.45). Catalysed by alanine-glyoxylate transaminase / serine-glyoxylate transaminase / serine-pyruvate transaminase: AGXT.
8) Hydroxypyruvate <=> D-Glycerate. D-Glycerate + NAD+ <=> Hydroxypyruvate + NADH + H+ (R01388, EC 1.1.1.81). Catalysed by glyoxylate/hydroxypyruvate reductase: GRHPR (100583603). Alternatively: D-Glycerate + NADP+ <=> Hydroxypyruvate + NADPH + H+ (R01392, EC 1.1.1.79, 1.1.1.81). Catalysed by glyoxylate/hydroxypyruvate reductase: GRHPR.
9) D-Glycerate <=> 3-Phospho-D-glycerate. Reaction R01514. No gene is listed for this step.
10) From the product of step 7: Glycine <=> Ammonia. Reaction R01221 (GLDC, DLD, AMT, GCSH), as in step 4 of module M00621.

Tetrahydrofolate biosynthesis, GTP => THF (module M00126, partly present):
1) GTP <=> Formamidopyrimidine nucleoside triphosphate. Reaction R00428 (GCH1), as in step 1 of module M00842.
2) Formamidopyrimidine nucleoside triphosphate <=> 2,5-Diaminopyrimidine nucleoside triphosphate. Reaction R05046 (GCH1), as in step 2 of module M00842.
3) 2,5-Diaminopyrimidine nucleoside triphosphate <=> 2,5-Diamino-6-(5'-triphosphoryl-3',4'-trihydroxy-2'-oxopentyl)-amino-4-oxopyrimidine. Reaction R05048 (GCH1), as in step 3 of module M00842.
4) 2,5-Diamino-6-(5'-triphosphoryl-3',4'-trihydroxy-2'-oxopentyl)-amino-4-oxopyrimidine <=> 7,8-Dihydroneopterin 3'-triphosphate. Reaction R04639 (GCH1), as in step 4 of module M00842.
5) 7,8-Dihydroneopterin 3'-triphosphate <=> Dihydroneopterin phosphate. Reaction R04638. No gene is listed for this step.
6) Dihydroneopterin phosphate <=> 7,8-Dihydroneopterin. Reaction R04621. No gene is listed for this step.
  Alternative to steps 5-6: 7,8-Dihydroneopterin 3'-triphosphate <=> 7,8-Dihydroneopterin. 7,8-Dihydroneopterin 3'-triphosphate + 3 H2O <=> 7,8-Dihydroneopterin + 3 Orthophosphate (R04620, EC 3.1.3.1). Catalysed by alkaline phosphatase: ALPG (100592025), ALPI (100592927), ALPL (100602436), 115832346.
7) 7,8-Dihydroneopterin <=> 6-(Hydroxymethyl)-7,8-dihydropterin. Reaction R03504. No gene is listed for this step.
8) 6-(Hydroxymethyl)-7,8-dihydropterin <=> 6-Hydroxymethyl-7,8-dihydropterin diphosphate. Reaction R03503. No gene is listed for this step.
9) From the product of step 7: 6-(Hydroxymethyl)-7,8-dihydropterin <=> Dihydropteroate. Reaction R03066. No gene is listed for this step.
10) From the product of step 8: 6-Hydroxymethyl-7,8-dihydropterin diphosphate <=> Dihydropteroate. Reaction R03067. No gene is listed for this step.
11) Dihydropteroate <=> Dihydrofolate. ATP + Dihydropteroate + L-Glutamate <=> ADP + Orthophosphate + Dihydrofolate (R02237, EC 6.3.2.17). Catalysed by folylpolyglutamate synthase: FPGS (100597430).
12) Dihydrofolate <=> Tetrahydrofolate. Tetrahydrofolate + NAD+ <=> Dihydrofolate + NADH + H+ (R00936, EC 1.5.1.3). Catalysed by dihydrofolate reductase: DHFR (100595264), DHFR2 (100601930). Alternatively: Tetrahydrofolate + NADP+ <=> Dihydrofolate + NADPH + H+ (R00939, EC 1.5.1.3). Catalysed by dihydrofolate reductase: DHFR, DHFR2.

De novo pyrimidine biosynthesis, glutamine (+ PRPP) => UMP (module M00051, partly present):
1) L-Glutamine <=> Carbamoyl phosphate. 2 ATP + L-Glutamine + HCO3- + H2O <=> 2 ADP + Orthophosphate + L-Glutamate + Carbamoyl phosphate (R00575, EC 6.3.5.5). Catalysed by carbamoyl-phosphate synthase / aspartate carbamoyltransferase / dihydroorotase: CAD (100604681).
2) Carbamoyl phosphate <=> N-Carbamoyl-L-aspartate. Carbamoyl phosphate + L-Aspartate <=> Orthophosphate + N-Carbamoyl-L-aspartate (R01397, EC 2.1.3.2). Catalysed by carbamoyl-phosphate synthase / aspartate carbamoyltransferase / dihydroorotase: CAD.
3) N-Carbamoyl-L-aspartate <=> (S)-Dihydroorotate. (S)-Dihydroorotate + H2O <=> N-Carbamoyl-L-aspartate (R01993, EC 3.5.2.3). Catalysed by carbamoyl-phosphate synthase / aspartate carbamoyltransferase / dihydroorotase: CAD.
4) (S)-Dihydroorotate <=> Orotate. (S)-Dihydroorotate + Quinone <=> Orotate + Hydroquinone (R01868, EC 1.3.5.2). Catalysed by dihydroorotate dehydrogenase: DHODH (100580493).
5) Orotate + 5-Phospho-alpha-D-ribose 1-diphosphate <=> Orotidine 5'-phosphate. Orotidine 5'-phosphate + Diphosphate <=> Orotate + 5-Phospho-alpha-D-ribose 1-diphosphate (R01870, EC 2.4.2.10). Catalysed by uridine monophosphate synthetase: UMPS (100583986).
6) Orotidine 5'-phosphate <=> UMP. Orotidine 5'-phosphate <=> UMP + CO2 (R00965, EC 4.1.1.23). Catalysed by uridine monophosphate synthetase: UMPS.

Malonate semialdehyde pathway, propanoyl-CoA => acetyl-CoA (module M00013, partly present):
1) Propanoyl-CoA <=> Propenoyl-CoA. Electron-transferring flavoprotein + Propanoyl-CoA <=> Reduced electron-transferring flavoprotein + Propenoyl-CoA (R04432, EC 1.3.8.1). Catalysed by butyryl-CoA dehydrogenase: ACADS. Alternatively: Propanoyl-CoA + Oxygen <=> Propenoyl-CoA + Hydrogen peroxide (R12356, EC 1.3.3.6). Catalysed by acyl-CoA oxidase: ACOX3, ACOX1.
2) Propenoyl-CoA <=> 3-Hydroxypropionyl-CoA. 3-Hydroxypropionyl-CoA <=> Propenoyl-CoA + H2O (R03045, EC 4.2.1.17). Catalysed by enoyl-CoA hydratase: ECHS1, 115834410; enoyl-CoA hydratase / 3-hydroxyacyl-CoA dehydrogenase / 3,2-trans-enoyl-CoA isomerase: EHHADH; enoyl-CoA hydratase / long-chain 3-hydroxyacyl-CoA dehydrogenase: 100593214, HADHA.
3) 3-Hydroxypropionyl-CoA <=> 3-Hydroxypropanoate. 3-Hydroxypropanoate + CoA <=> 3-Hydroxypropionyl-CoA + H2O (R03158, EC 3.1.2.4). Catalysed by 3-hydroxyisobutyryl-CoA hydrolase: HIBCH (100593596).
4) 3-Hydroxypropanoate <=> 3-Oxopropanoate. Reaction R01608. No gene is listed for this step.
5) 3-Oxopropanoate <=> Acetyl-CoA. 3-Oxopropanoate + CoA + NAD+ <=> Acetyl-CoA + CO2 + NADH + H+ (R00705, EC 1.2.1.18, 1.2.1.27). Catalysed by malonate-semialdehyde dehydrogenase (acetylating) / methylmalonate-semialdehyde dehydrogenase: ALDH6A1 (100606200). Alternatively: 3-Oxopropanoate + CoA + NADP+ <=> Acetyl-CoA + CO2 + NADPH + H+ (R00706, EC 1.2.1.18). Catalysed by malonate-semialdehyde dehydrogenase (acetylating) / methylmalonate-semialdehyde dehydrogenase: ALDH6A1.

Heme biosynthesis, bacteria, glutamyl-tRNA => coproporphyrin III => heme (module M00926, partly present):
1) L-Glutamyl-tRNA(Glu) <=> (S)-4-Amino-5-oxopentanoate. Reaction R04109. No gene is listed for this step.
2) (S)-4-Amino-5-oxopentanoate <=> 5-Aminolevulinate. Reaction R02272. No gene is listed for this step.
3) 5-Aminolevulinate <=> Porphobilinogen. Reaction R00036 (ALAD), as in step 2 of module M00868.
4) Porphobilinogen <=> Hydroxymethylbilane. Reaction R00084 (HMBS), as in step 3 of module M00868.
5) Hydroxymethylbilane <=> Uroporphyrinogen III. Reaction R03165 (UROS), as in step 4 of module M00868.
6) Uroporphyrinogen III <=> Coproporphyrinogen III. Reaction R03197 (UROD), as in step 5 of module M00868.
7) Coproporphyrinogen III <=> Coproporphyrin III. Coproporphyrinogen III + 3 Oxygen <=> Coproporphyrin III + 3 Hydrogen peroxide (R04178, EC 1.3.3.15). Catalysed by protoporphyrinogen/coproporphyrinogen III oxidase: PPOX.
8) Coproporphyrin III <=> Fe-coproporphyrin III. Fe-coproporphyrin III + 2 H+ <=> Coproporphyrin III + Fe2+ (R11329, EC 4.99.1.9). Catalysed by protoporphyrin/coproporphyrin ferrochelatase: FECH.
9) Fe-coproporphyrin III <=> Heme. Reaction R11522. No gene is listed for this step.

NAD biosynthesis, aspartate => quinolinate => NAD (module M00115, partly present):
1) L-Aspartate <=> Iminoaspartate. L-Aspartate + NAD+ <=> Iminoaspartate + NADH + H+ (R07410, EC 1.4.1.21). Catalysed by aspartate dehydrogenase: ASPDH (100582846). Alternatively: L-Aspartate + NADP+ <=> Iminoaspartate + NADPH + H+ (R07407, EC 1.4.1.21). Catalysed by aspartate dehydrogenase: ASPDH.
2) Iminoaspartate <=> Quinolinate. Reaction R04292. No gene is listed for this step.
3) Quinolinate <=> Nicotinate D-ribonucleotide. Reaction R03348 (QPRT), as in step 7 of module M00912.
4) Nicotinate D-ribonucleotide <=> Deamino-NAD+. Reaction R03005 (NMNAT3, NMNAT1, NMNAT2), as in step 8 of module M00912.
5) Deamino-NAD+ <=> NAD+. Reaction R00257 (NADSYN1), as in step 9 of module M00912.

Purine degradation, xanthine => urea (module M00546, partly present):
1) Xanthine <=> Urate. Reaction R02103 (XDH), as in step 7 of module M00958. Alternatively: Reaction R02107 (XDH), as in step 7 of module M00958.
2) Urate <=> 5-Hydroxyisourate. Urate + Oxygen + H2O <=> 5-Hydroxyisourate + Hydrogen peroxide (R02106, EC 1.7.3.3). Catalysed by urate oxidase: 100597726.
3) 5-Hydroxyisourate <=> 5-Hydroxy-2-oxo-4-ureido-2,5-dihydro-1H-imidazole-5-carboxylate. Reaction R06601. No gene is listed for this step.
4) 5-Hydroxy-2-oxo-4-ureido-2,5-dihydro-1H-imidazole-5-carboxylate <=> (S)-Allantoin. 5-Hydroxy-2-oxo-4-ureido-2,5-dihydro-1H-imidazole-5-carboxylate <=> (S)-Allantoin + CO2 (R06604, EC 4.1.1.97). Catalysed by 2-oxo-4-hydroxy-4-carboxy-5-ureidoimidazoline decarboxylase: URAD (100588856).
5) (S)-Allantoin <=> Allantoate. Reaction R02425. No gene is listed for this step.
6) Allantoate <=> Urea. Allantoate + H2O <=> (S)-Ureidoglycolate + Urea (R02422, EC 3.5.3.4). Catalysed by allantoicase: ALLC (100601456).

Lipoic acid biosynthesis, plants and bacteria, octanoyl-ACP => dihydrolipoyl-E2/H (module M00881, partly present):
1) Octanoyl-[acp] <=> [Lipoyl-carrier protein E2]-N6-octanoyl-L-lysine. Octanoyl-[acp] + Lipoyl-carrier protein E2 <=> [Lipoyl-carrier protein E2]-N6-octanoyl-L-lysine + Acyl-carrier protein (R12427, EC 2.3.1.181). Catalysed by lipoyltransferase 1: LIPT1.
2) [Lipoyl-carrier protein E2]-N6-octanoyl-L-lysine <=> Enzyme N6-(dihydrolipoyl)lysine. [Lipoyl-carrier protein E2]-N6-octanoyl-L-lysine + [Fe-S] cluster scaffold protein carrying a [4Fe-4S]2+ cluster + 2 S-Adenosyl-L-methionine + 2 Reduced [2Fe-2S] ferredoxin + 8 H+ <=> Enzyme N6-(dihydrolipoyl)lysine + [Fe-S] cluster scaffold protein + 2 Hydrogen sulfide + 4 Fe2+ + 2 L-Methionine + 2 5'-Deoxyadenosine + 2 Oxidized [2Fe-2S] ferredoxin (R12423, EC 2.8.1.8). Catalysed by lipoyl synthase: LIAS.
3) From the substrate of step 1: Octanoyl-[acp] <=> [Glycine cleavage system H]-N6-octanoyl-L-lysine. Reaction R12428 (LIPT2), as in step 1 of module M00883.
4) [Glycine cleavage system H]-N6-octanoyl-L-lysine <=> Dihydrolipoylprotein. Reaction R12424 (LIAS), as in step 2 of module M00883.

Phosphatidylethanolamine (PE) biosynthesis, PA => PS => PE (module M00093, partly present):
1) Phosphatidate <=> CDP-diacylglycerol. CTP + Phosphatidate <=> Diphosphate + CDP-diacylglycerol (R01799, EC 2.7.7.41). Catalysed by phosphatidate cytidylyltransferase: CDS2 (100598979), CDS1 (100601053).
2) CDP-diacylglycerol <=> Phosphatidylserine. Reaction R01800. No gene is listed for this step.
3) Phosphatidylserine <=> Phosphatidylethanolamine. Phosphatidylserine <=> Phosphatidylethanolamine + CO2 (R02055, EC 4.1.1.65). Catalysed by phosphatidylserine decarboxylase: PISD (100600650).

Further reactions:
  Obtusifoliol <=> 4alpha-Methyl-5alpha-ergosta-8,14,24(28)-trien-3beta-ol. Obtusifoliol + 3 [Reduced NADPH---hemoprotein reductase] + 3 Oxygen <=> 4alpha-Methyl-5alpha-ergosta-8,14,24(28)-trien-3beta-ol + Formate + 3 [Oxidized NADPH---hemoprotein reductase] + 4 H2O (R05731, EC 1.14.14.154). Catalysed by sterol 14alpha-demethylase: 100582853.
  4alpha-Methyl-5alpha-ergosta-8,14,24(28)-trien-3beta-ol <=> 4alpha-Methylfecosterol. 4alpha-Methyl-5alpha-ergosta-8,14,24(28)-trien-3beta-ol + NADPH + H+ <=> 4alpha-Methylfecosterol + NADP+ (R07483, EC 1.3.1.70). Catalysed by Delta14-sterol reductase: TM7SF2.
  4alpha-Methylfecosterol <=> 24-Methylenelophenol (R07484, EC 5.3.3.5). Catalysed by cholestenol Delta-isomerase: EBP.
  Delta7-Avenasterol <=> 5-Dehydroavenasterol. Delta7-Avenasterol + 2 Ferrocytochrome b5 + Oxygen + 2 H+ <=> 5-Dehydroavenasterol + 2 Ferricytochrome b5 + 2 H2O (R07486, EC 1.14.19.20). Catalysed by Delta7-sterol 5-desaturase: SC5D.
  5-Dehydroavenasterol <=> Isofucosterol (R07487, EC 1.3.1.21). Catalysed by 7-dehydrocholesterol reductase: DHCR7.
  Isofucosterol <=> beta-Sitosterol. Isofucosterol + NADPH + H+ <=> beta-Sitosterol + NADP+ (R07488, EC 1.3.1.-). Catalysed by Delta24-sterol reductase: DHCR24.
  Episterol <=> 5-Dehydroepisterol. Episterol + 2 Ferrocytochrome b5 + Oxygen + 2 H+ <=> 5-Dehydroepisterol + 2 Ferricytochrome b5 + 2 H2O (R07491, EC 1.14.19.20). Catalysed by Delta7-sterol 5-desaturase: SC5D.
  5-Dehydroepisterol <=> 24-Methylenecholesterol (R07492, EC 1.3.1.21). Catalysed by 7-dehydrocholesterol reductase: DHCR7.
  24-Methylenecholesterol <=> Campesterol. 24-Methylenecholesterol + NADPH + H+ <=> Campesterol + NADP+ (R07493, EC 1.3.1.-). Catalysed by Delta24-sterol reductase: DHCR24.
  (3S)-Citramalyl-CoA <=> Acetyl-CoA + Pyruvate (R00237, EC 4.1.3.25). Catalysed by (S)-citramalyl-CoA lyase: CLYBL (100579622).
  OPC8-CoA <=> trans-2-Enoyl-OPC8-CoA. OPC8-CoA + FAD <=> trans-2-Enoyl-OPC8-CoA + FADH2 (R07888, EC 1.3.3.6). Catalysed by acyl-CoA oxidase: ACOX3, ACOX1.
  3-Oxo-OPC8-CoA <=> OPC6-CoA. OPC6-CoA + Acetyl-CoA <=> CoA + 3-Oxo-OPC8-CoA (R07891, EC 2.3.1.16). Catalysed by acetyl-CoA acyltransferase 1: ACAA1.
  OPC6-CoA <=> trans-2-Enoyl-OPC6-CoA. OPC6-CoA + FAD <=> trans-2-Enoyl-OPC6-CoA + FADH2 (R07892, EC 1.3.3.6). Catalysed by acyl-CoA oxidase: ACOX3, ACOX1.
  3-Oxo-OPC6-CoA <=> OPC4-CoA. OPC4-CoA + Acetyl-CoA <=> CoA + 3-Oxo-OPC6-CoA (R07895, EC 2.3.1.16). Catalysed by acetyl-CoA acyltransferase 1: ACAA1.
  OPC4-CoA <=> trans-2-Enoyl-OPC4-CoA. OPC4-CoA + FAD <=> trans-2-Enoyl-OPC4-CoA + FADH2 (R07896, EC 1.3.3.6). Catalysed by acyl-CoA oxidase: ACOX3, ACOX1.
  3-Oxo-OPC4-CoA <=> (+)-7-Isojasmonic acid CoA. (+)-7-Isojasmonic acid CoA + Acetyl-CoA <=> CoA + 3-Oxo-OPC4-CoA (R07899, EC 2.3.1.16). Catalysed by acetyl-CoA acyltransferase 1: ACAA1.
  Pyruvate <=> Oxaloacetate. ATP + Pyruvate + HCO3- <=> ADP + Orthophosphate + Oxaloacetate (R00344, EC 6.4.1.1). Catalysed by pyruvate carboxylase: PC (115834777).
  Citrate <=> Acetyl-CoA. ATP + Citrate + CoA <=> ADP + Orthophosphate + Acetyl-CoA + Oxaloacetate (R00352, EC 2.3.3.8). Catalysed by ATP citrate (pro-S)-lyase: ACLY (100601132).
  (2S)-Ethylmalonyl-CoA <=> (2R)-Ethylmalonyl-CoA (R09979, EC 5.1.99.1). Catalysed by methylmalonyl-CoA/ethylmalonyl-CoA epimerase: MCEE.
  2-Oxoglutarate <=> L-Glutamate. L-Glutamate + NADP+ + H2O <=> 2-Oxoglutarate + Ammonia + NADPH + H+ (R00248, EC 1.4.1.3). Catalysed by glutamate dehydrogenase (NAD(P)+): 100587725, GLUD2 (100595269), GLUD1 (100601073).
  D-Erythrose 4-phosphate + Glycerone phosphate <=> Sedoheptulose 1,7-bisphosphate. Sedoheptulose 1,7-bisphosphate <=> Glycerone phosphate + D-Erythrose 4-phosphate (R01829, EC 4.1.2.13). Catalysed by fructose-bisphosphate aldolase, class I: ALDOC, ALDOB, ALDOA.
  3-Methyl-2-oxobutanoic acid <=> L-Valine. L-Valine + 2-Oxoglutarate <=> 3-Methyl-2-oxobutanoic acid + L-Glutamate (R01214, EC 2.6.1.42). Catalysed by branched-chain amino acid aminotransferase: BCAT1, BCAT2.
  (S)-3-Methyl-2-oxopentanoic acid <=> L-Isoleucine. L-Isoleucine + 2-Oxoglutarate <=> (S)-3-Methyl-2-oxopentanoic acid + L-Glutamate (R02199, EC 2.6.1.42). Catalysed by branched-chain amino acid aminotransferase: BCAT1, BCAT2.
  D-Glycerate <=> 2-Phospho-D-glycerate. D-Glycerate + ATP <=> 2-Phospho-D-glycerate + ADP (R08572, EC 2.7.1.165). Catalysed by glycerate 2-kinase: GLYCTK (100579664).
  L-Glutamate <=> L-Glutamyl-tRNA(Glu). tRNA(Glu) + L-Glutamate + ATP <=> L-Glutamyl-tRNA(Glu) + Diphosphate + AMP (R05578, EC 6.1.1.17). Catalysed by glutamyl-tRNA synthetase: EARS2 (100599339); bifunctional glutamyl/prolyl-tRNA synthetase: EPRS1 (100594027).
  Malonyl-[acp] methyl ester <=> 3-Ketoglutaryl-[acp] methyl ester. Malonyl-[acp] methyl ester + Malonyl-[acyl-carrier protein] <=> 3-Ketoglutaryl-[acp] methyl ester + CO2 + Acyl-carrier protein (R10115, EC 2.3.1.179). Catalysed by 3-oxoacyl-[acyl-carrier-protein] synthase II: OXSM.
  Glutaryl-[acp] methyl ester <=> 3-Ketopimeloyl-[acp] methyl ester. Glutaryl-[acp] methyl ester + Malonyl-[acyl-carrier protein] <=> 3-Ketopimeloyl-[acp] methyl ester + CO2 + Acyl-carrier protein (R10119, EC 2.3.1.179). Catalysed by 3-oxoacyl-[acyl-carrier-protein] synthase II: OXSM.
